Purine and Pyrimidine Biosynthesis in an organism or community that the file does not name
Subsystem of BovataMiyake (maureencarey/paradigm), a genome-scale metabolic model of an organism or community that the file does not name. It holds 17 reactions and 17 genes.
The model file names no subsystems; reactions are grouped by the subsystem or pathway that their identifiers have in BiGG, VMH, KEGG or MetaCyc, so a group may be only a fragment of its pathway.

1. 3  5  cyclic nucleotide phosphodiesterase (PDE5)
   3 5 Cyclic CMP + H2O → CMP + H+  (cytosol)
   Genes: BOVATA_018500-t37_1-p1
   MetaNetX MNXR102424

2. Aspartate carbamoyltransferase (ASPCT), EC 2.1.3.2
   L-Aspartate + Carbamoyl phosphate → N-Carbamoyl-L-aspartate + H+ + Phosphate  (cytosol)
   Genes: BOVATA_007880-t37_1-p1 or BOVATA_026910-t37_1-p1
   Rhea 20016, 20015; KEGG R01397; MetaNetX MNXR96080

3. CTP synthase (glutamine) (CTPS2), EC 6.3.4.2
   ATP + L-Glutamine + H2O + UTP → ADP + CTP + L-Glutamate + 2 H+ + Phosphate  (cytosol)
   Genes: BOVATA_021320-t37_1-p1
   Rhea 26428, 26426; KEGG R00573; MetaNetX MNXR96945

4. Dihydoorotic acid dehydrogenase (quinone8) (DHORD2)
   (S)-Dihydroorotate + Ubiquinone-8 → Orotate + Ubiquinol-8  (cytosol)
   Genes: BOVATA_023260-t37_1-p1
   Rhea 28689, 28688; MetaNetX MNXR97418

5. 3  5  cyclic nucleotide phosphodiesterase (PDE3)
   3 5 Cyclic IMP + H2O → H+ + IMP  (cytosol)
   Genes: BOVATA_018500-t37_1-p1
   MetaNetX MNXR102423

6. IMP dehydrogenase (IMPD), EC 1.1.1.205
   H2O + IMP + NAD+ → H+ + NADH + Xanthosine 5'-phosphate  (cytosol)
   Genes: BOVATA_011530-t37_1-p1 or BOVATA_037850-t37_1-p1
   Rhea 11709, 11711; KEGG R01130; MetaNetX MNXR100830

7. GMP synthase (GMPS2), EC 6.3.5.2
   ATP + L-Glutamine + H2O + Xanthosine 5'-phosphate → AMP + L-Glutamate + GMP + 2 H+ + Diphosphate  (cytosol)
   Genes: BOVATA_019750-t37_1-p1
   Rhea 11680, 11682; KEGG R01231; MetaNetX MNXR100384

8. GMP reductase (GMPR), EC 1.7.1.7
   GMP + 2 H+ + NADPH → IMP + NADP+ + Ammonium  (cytosol)
   Genes: BOVATA_011530-t37_1-p1
   Rhea 17185, 17186; KEGG R01134; MetaNetX MNXR100382

9. Adenylosuccinate synthase (ADSS), EC 6.3.4.4
   L-Aspartate + GTP + IMP → N6-(1,2-Dicarboxyethyl)-AMP + GDP + 2 H+ + Phosphate  (cytosol)
   Genes: BOVATA_021060-t37_1-p1
   Rhea 15756, 15753; KEGG R01135; MetaNetX MNXR95495

10. Adenylsuccinate lyase (ADSL1r), EC 4.3.2.2
   N6-(1,2-Dicarboxyethyl)-AMP → AMP + Fumarate  (cytosol)
   Genes: BOVATA_045770-t37_1-p1
   Rhea 16854, 16853; KEGG R01083; MetaNetX MNXR95493

11. Guanylate kinase  GMPdATP (GK2), EC 2.7.4.8
   DATP + GMP → DADP + GDP  (cytosol)
   Genes: BOVATA_022190-t37_1-p1
   MetaNetX MNXR100145

12. Adenylosuccinate lyase (ADSL2r), EC 4.3.2.2
   (S)-2-[5-Amino-1-(5-phospho-D-ribosyl)imidazole-4-carboxamido]succinate → 5-Amino-1-(5-Phospho-D-ribosyl)imidazole-4-carboxamide + Fumarate  (cytosol)
   Genes: BOVATA_045770-t37_1-p1
   MetaNetX MNXR95494

13. Dihydroorotic acid (menaquinone-8) (DHORD5)
   (S)-Dihydroorotate + Menaquinone 8 → Menaquinol 8 + Orotate  (cytosol)
   Genes: BOVATA_023260-t37_1-p1
   Rhea 29200, 29202; MetaNetX MNXR97421

14. Dihydroorotase (DHORTS), EC 3.5.2.3
   (S)-Dihydroorotate + H2O → N-Carbamoyl-L-aspartate + H+  (cytosol)
   Genes: BOVATA_000370-t37_1-p1 or BOVATA_007880-t37_1-p1
   Rhea 24298, 24297; KEGG R01993; MetaNetX MNXR97428

15. Orotate phosphoribosyltransferase (ORPT), EC 2.4.2.10
   Orotidine 5'-phosphate + Diphosphate → Orotate + 5-Phospho-alpha-D-ribose 1-diphosphate  (cytosol)
   Genes: BOVATA_035670-t37_1-p1
   Rhea 10382, 10380; KEGG R01870; MetaNetX MNXR102231

16. 3  5  cyclic nucleotide phosphodiesterase (PDE2), EC 3.1.4.17
   3 5 Cyclic dAMP + H2O → DAMP + H+  (cytosol)
   Genes: BOVATA_018500-t37_1-p1
   MetaNetX MNXR102422

17. YUMP synthetase (YUMPS)
   Alpha-D-Ribose 5-phosphate + Uracil → H2O + Pseudouridine 5 phosphate C9H11N2O9P  (cytosol)
   Genes: BOVATA_005320-t37_1-p1 or BOVATA_015930-t37_1-p1 or BOVATA_021500-t37_1-p1 or BOVATA_031150-t37_1-p1
   MetaNetX MNXR103310

Genes: BOVATA_011530-t37_1-p1, BOVATA_037850-t37_1-p1, BOVATA_018500-t37_1-p1, BOVATA_045770-t37_1-p1, BOVATA_007880-t37_1-p1, BOVATA_026910-t37_1-p1, BOVATA_021320-t37_1-p1, BOVATA_022190-t37_1-p1, BOVATA_021060-t37_1-p1, BOVATA_023260-t37_1-p1, BOVATA_019750-t37_1-p1, BOVATA_000370-t37_1-p1, BOVATA_035670-t37_1-p1, BOVATA_005320-t37_1-p1, BOVATA_015930-t37_1-p1, BOVATA_021500-t37_1-p1, BOVATA_031150-t37_1-p1